Pathway: Fructose and mannose metabolism - Escherichia coli W
KEGG pathway ell00051
Organism: Escherichia coli W (Prokaryotes > Bacteria > Enterobacteria > Escherichia)
Derived from the reference map by orthology, which does not show that the pathway is active here.
Class: Metabolism > Carbohydrate metabolism

[GDP-Man biosynthesis, Fru-6P => GDP-Man (module M01000, complete in this genome)]
(1) D-Fructose 6-phosphate <=> D-Mannose 6-phosphate. D-Mannose 6-phosphate <=> D-Fructose 6-phosphate (R00772, EC 5.3.1.8). Catalysed by mannose-6-phosphate isomerase: manA (WFL_08710).
(2) D-Mannose 6-phosphate <=> D-Mannose 1-phosphate (R01818, EC 5.4.2.8). Catalysed by phosphomannomutase: manB (WFL_10725), cpsG (WFL_10800).
(3) D-Mannose 1-phosphate => GDP-mannose. GTP + D-Mannose 1-phosphate <=> Diphosphate + GDP-mannose (R00885, EC 2.7.7.13). Catalysed by mannose-1-phosphate guanylyltransferase: cpsB (WFL_10805), manC (WFL_10730).

[GDP-L-Fuc biosynthesis, GDP-Man => GDP-L-Fuc (module M01016, complete in this genome)]
(1) GDP-mannose => GDP-4-dehydro-6-deoxy-D-mannose. GDP-mannose <=> GDP-4-dehydro-6-deoxy-D-mannose + H2O (R00888, EC 4.2.1.47). Catalysed by GDPmannose 4,6-dehydratase: gmd (WFL_10825).
(2) GDP-4-dehydro-6-deoxy-D-mannose => GDP-L-fucose. GDP-L-fucose + NADP+ <=> GDP-4-dehydro-6-deoxy-D-mannose + NADPH + H+ (R05692, EC 1.1.1.271). Catalysed by GDP-L-fucose synthase: fcl (WFL_10820).

[Further reactions]
  D-Fructose => D-Fructose 6-phosphate. ATP + D-Fructose <=> ADP + D-Fructose 6-phosphate (R00760, EC 2.7.1.4). Catalysed by fructokinase: cscK (WFL_12730), mak (WFL_02290).
  D-Fructose 6-phosphate => D-Fructose 1,6-bisphosphate. ATP + D-Fructose 6-phosphate <=> ADP + D-Fructose 1,6-bisphosphate (R00756, EC 2.7.1.11). Catalysed by 6-phosphofructokinase 1: pfkA (WFL_20810); 6-phosphofructokinase 2: pfkB (WFL_09270).
  D-Fructose 1,6-bisphosphate => D-Fructose 6-phosphate. D-Fructose 1,6-bisphosphate + H2O <=> D-Fructose 6-phosphate + Orthophosphate (R00762, EC 3.1.3.11). Catalysed by fructose-1,6-bisphosphatase II: glpX (WFL_20855), yggF (WFL_15575); fructose-1,6-bisphosphatase I: fbp (WFL_22355).
  D-Fructose 1,6-bisphosphate <=> D-Glyceraldehyde 3-phosphate. D-Fructose 1,6-bisphosphate <=> Glycerone phosphate + D-Glyceraldehyde 3-phosphate (R01068, EC 4.1.2.13). Catalysed by fructose-bisphosphate aldolase, class II: fbaA (WFL_15525); fructose-bisphosphate aldolase, class I: fbaB (WFL_11245).
  D-Glyceraldehyde 3-phosphate <=> Glycerone phosphate (R01015, EC 5.3.1.1). Catalysed by triosephosphate isomerase (TIM): tpiA (WFL_20825).
  D-Fructose 1-phosphate <=> Glycerone phosphate + D-Glyceraldehyde (R02568, EC 4.1.2.13). Catalysed by fructose-bisphosphate aldolase, class II: fbaA; fructose-bisphosphate aldolase, class I: fbaB.
  D-Fructose 1-phosphate => D-Fructose 1,6-bisphosphate. ATP + D-Fructose 1-phosphate <=> ADP + D-Fructose 1,6-bisphosphate (R13203, EC 2.7.1.56). Catalysed by 1-phosphofructokinase: fruK (WFL_11590).
  D-Fructose => D-Fructose 1-phosphate. Protein N(pi)-phospho-L-histidine + D-Fructose <=> Protein histidine + D-Fructose 1-phosphate (R03232, EC 2.7.1.202). Catalysed by fructose PTS system EIIBC or EIIC component: fruA (WFL_11585).
  D-Mannose => D-Mannose 6-phosphate. Protein N(pi)-phospho-L-histidine + D-Mannose <=> Protein histidine + D-Mannose 6-phosphate (R02630, EC 2.7.1.191). Catalysed by mannose PTS system EIIAB component: manX (WFL_09760); mannose PTS system EIIC component: manY (WFL_09765); mannose PTS system EIID component: manZ (WFL_09770).
  2-(alpha-D-Mannosyl)-3-phosphoglycerate => 2-O-(alpha-D-Mannosyl)-D-glycerate. 2-(alpha-D-Mannosyl)-3-phosphoglycerate + H2O <=> 2-O-(alpha-D-Mannosyl)-D-glycerate + Orthophosphate (R05790, EC 3.1.3.70). Catalysed by mannosyl-3-phosphoglycerate phosphatase: yedP (WFL_10440).
  L-Rhamnose <=> L-Rhamnulose (R02437, EC 5.3.1.14). Catalysed by L-rhamnose isomerase: rhaA (WFL_20525).
  L-Rhamnulose => L-Rhamnulose 1-phosphate. ATP + L-Rhamnulose <=> ADP + L-Rhamnulose 1-phosphate (R03014, EC 2.7.1.5). Catalysed by rhamnulokinase: rhaB (WFL_20530).
  L-Rhamnulose 1-phosphate => (S)-Lactaldehyde + Glycerone phosphate. L-Rhamnulose 1-phosphate <=> Glycerone phosphate + (S)-Lactaldehyde (R02263, EC 4.1.2.19). Catalysed by rhamnulose-1-phosphate aldolase: rhaD (WFL_20520).
  2-Dehydro-3-deoxy-L-rhamnonate => (S)-Lactaldehyde. 2-Dehydro-3-deoxy-L-rhamnonate <=> (S)-Lactaldehyde + Pyruvate (R02261, EC 4.1.2.53). Catalysed by 2-dehydro-3-deoxy-L-rhamnonate aldolase: rhmA (WFL_11935).
  D-Sorbitol <=> D-Fructose. D-Sorbitol + NAD+ <=> D-Fructose + NADH + H+ (R00875, EC 1.1.1.14). Catalysed by L-iditol 2-dehydrogenase: ydjJ (WFL_09535).
  alpha-D-Glucose <=> D-Fructose (R00878, EC 5.3.1.5). Catalysed by xylose isomerase: xylA (WFL_18745).
  D-Sorbitol => Sorbitol 6-phosphate. Protein N(pi)-phospho-L-histidine + D-Sorbitol <=> Protein histidine + Sorbitol 6-phosphate (R05820, EC 2.7.1.198). Catalysed by glucitol/sorbitol PTS system EIIA component: srlB (WFL_14165); glucitol/sorbitol PTS system EIIB component: srlE (WFL_14160); glucitol/sorbitol PTS system EIIC component: srlA (WFL_14155).
  Sorbitol 6-phosphate <=> Sorbose 1-phosphate. Sorbitol 6-phosphate + NADP+ <=> Sorbose 1-phosphate + NADPH + H+ (R03234, EC 1.1.1.-). Catalysed by L-sorbose 1-phosphate reductase: yggP (WFL_15580).
  Sorbitol 6-phosphate <=> D-Fructose 6-phosphate. Sorbitol 6-phosphate + NAD+ <=> D-Fructose 6-phosphate + NADH + H+ (R07133, EC 1.1.1.140). Catalysed by sorbitol-6-phosphate 2-dehydrogenase: srlD (WFL_14170).
  L-Fucose <=> L-Fuculose (R03163, EC 5.3.1.25, 5.3.1.3). Catalysed by L-fucose/D-arabinose isomerase: fucI (WFL_14715).
  L-Fuculose => L-Fuculose 1-phosphate. ATP + L-Fuculose <=> ADP + L-Fuculose 1-phosphate (R03241, EC 2.7.1.51). Catalysed by L-fuculokinase: fucK (WFL_14720).
  L-Fuculose 1-phosphate => (S)-Lactaldehyde + Glycerone phosphate. L-Fuculose 1-phosphate <=> Glycerone phosphate + (S)-Lactaldehyde (R02262, EC 4.1.2.17). Catalysed by L-fuculose-phosphate aldolase: fucA (WFL_14705).
  D-Allose 6-phosphate <=> D-Allulose 6-phosphate (R09030, EC 5.3.1.6). Catalysed by ribose 5-phosphate isomerase B: WFL_21650.
  D-Mannitol 1-phosphate <=> D-Fructose 6-phosphate. D-Mannitol 1-phosphate + NAD+ <=> D-Fructose 6-phosphate + NADH + H+ (R00758, EC 1.1.1.17). Catalysed by mannitol-1-phosphate 5-dehydrogenase: mtlD (WFL_18940).
  D-Mannitol 1-phosphate <=> Mannitol. D-Mannitol 1-phosphate + H2O <=> Mannitol + Orthophosphate (R02167, EC 3.1.3.22). Catalysed by mannitol-1-/sugar-/sorbitol-6-phosphatase: yfbT (WFL_12145); mannitol-1-/sugar-/sorbitol-6-/2-deoxyglucose-6-phosphatase: yniC (WFL_09290).
  Mannitol => D-Mannitol 1-phosphate. Protein N(pi)-phospho-L-histidine + Mannitol <=> Protein histidine + D-Mannitol 1-phosphate (R02704, EC 2.7.1.197). Catalysed by mannitol PTS system EIIA component: cmtB (WFL_15590); mannitol PTS system EIICBA or EIICB component: cmtA (WFL_15585), mtlA (WFL_18935).

[Compounds on the reference map, across all species]
D-Fructose 6-phosphate; D-Fructose; GDP-mannose; Glycerone phosphate; D-Glyceraldehyde 3-phosphate; D-Mannose; (S)-Lactate; L-Sorbose; alpha-D-Glucose; D-Mannose 6-phosphate; GDP-L-fucose; D-Fructose 1,6-bisphosphate; Mannitol; (S)-Lactaldehyde; Mannan; L-Rhamnose; D-Glyceraldehyde; D-Mannose 1-phosphate; D-Mannitol 1-phosphate; beta-D-Fructose 2,6-bisphosphate; D-Sorbitol; L-Rhamnulose; GDP-D-mannuronate; L-Fucose; D-Fructose 1-phosphate; Sorbitol 6-phosphate; L-Fuculose 1-phosphate; L-Rhamnulose 1-phosphate; GDP-4-dehydro-6-deoxy-D-mannose; Fructan; D-Allose; L-Fuconate; L-Fuculose; (Alginate)n; L-Rhamnonate; L-Rhamnofuranose; 1,4-beta-D-Mannan; Sorbose 1-phosphate; D-Allose 6-phosphate; GDP-6-deoxy-D-talose; L-Fucose 1-phosphate; L-Rhamnono-1,4-lactone; GDP-6-deoxy-D-mannose; beta-D-Fructose 2-phosphate; 2-Dehydro-3-deoxy-L-fuconate; 2-Dehydro-3-deoxy-L-rhamnonate; (beta-D-Mannuronate)n; Oligouronide with 4-deoxy-alpha-L-erythro-hex-4-enopyranuronosyl group; ADP-mannose; 2-(alpha-D-Mannosyl)-3-phosphoglycerate; 2-O-(alpha-D-Mannosyl)-D-glycerate; L-Fucono-1,5-lactone; D-Allulose 6-phosphate; 2,4-Diketo-3-deoxy-L-fuconate; beta-L-Fucopyranose

[Modules complete in this genome]
  GDP-L-Fuc biosynthesis, GDP-Man => GDP-L-Fuc (M01016)
  GDP-Man biosynthesis, Fru-6P => GDP-Man (M01000)

[Related pathways]
  Glycolysis / Gluconeogenesis; Galactose metabolism; Ascorbate and aldarate metabolism; Amino sugar and nucleotide sugar metabolism; Pyruvate metabolism
